iPN730_A (itsamit/Lachancea-kluyveri): Reactions with no subsystem (part 1 of 2)
Organism: an organism or community that the file does not name
230 reactions and 193 genes.

reaction | equation | compartment | EC | gene rule | PMID
homoacontinate hydratase mitochondrial | 3-carboxyhex-2-enedioate + H2O ⇌ Homoisocitrate | mitochondria | - | G_PCCGCIGL_07448 | -
homoisocitrate dehydrogenase | NAD + Homoisocitrate ⇌ Oxaloglutarate + NADH + H plus | mitochondria | 1.1.1.155, 1.1.1.87 | G_PCCGCIGL_03980 | -
phosphatidylserine synthase yeast specific mitochondrial | 0.01 cdpdag_BS + L_Serine ⇌ 0.01 ps_BS + CMP + H plus | mitochondria | - | G_PCCGCIGL_04588 | -
phosphatidylserine decarboxylase yeast specific mitochondrial | 0.01 ps_BS + H plus → CO2 + 0.01 psetha_BS | mitochondria | - | G_PCCGCIGL_04288 | -
aldehyde dehydrogenase 2 methylbutanol NAD mitochondrial | 2_Methylbutanal + NADH + H plus ⇌ NAD + 2 methyl 1 butanol | mitochondria | - | G_PCCGCIGL_03671 or G_PCCGCIGL_01252 | -
fatty-acyl-ACP synthase (n-C12:0ACP), mitochondrial | Decanoyl_ACP + Malonyl acyl carrierprotein + 3 H plus + 2 NADPH → ACP + CO2 + 2 NADP + H2O + Dodecanoyl_ACP | mitochondria | - | G_PCCGCIGL_06507 or G_PCCGCIGL_06049 or G_PCCGCIGL_02174 or G_PCCGCIGL_03370 or G_PCCGCIGL_04970 or G_PCCGCIGL_07141 | -
fatty-acyl-ACP synthase (n-C14:1ACP), mitochondrial | Malonyl acyl carrierprotein + O2 + 4 H plus + Dodecanoyl_ACP + 3 NADPH → Tetradecenoyl_ACP + ACP + CO2 + 3 NADP + 3 H2O | mitochondria | - | G_PCCGCIGL_06507 or G_PCCGCIGL_06049 or G_PCCGCIGL_02174 or G_PCCGCIGL_03370 or G_PCCGCIGL_04970 or G_PCCGCIGL_07141 | -
glycine cleavage complex lipoamide mitochondrial | NAD + Dihydrolipoamide ⇌ Lipoamide + NADH + H plus | mitochondria | 1.8.1.4 | G_PCCGCIGL_03395 or G_PCCGCIGL_00177 or G_PCCGCIGL_00862 or G_PCCGCIGL_02772 | -
NADH dehydrogenase, mitochondrial | Ubiquinone_6 + NADH + H plus → NAD + Ubiquinol_6 | mitochondria | 1.6.5.2, 1.6.5.3, 1.6.5.9 | G_PCCGCIGL_02584 or G_PCCGCIGL_06507 | -
fatty-acyl-ACP synthase (n-C10:0ACP), mitochondrial | Octanoyl_ACP + Malonyl acyl carrierprotein + 3 H plus + 2 NADPH → Decanoyl_ACP + ACP + CO2 + 2 NADP + H2O | mitochondria | - | G_PCCGCIGL_06507 or G_PCCGCIGL_06049 or G_PCCGCIGL_02174 or G_PCCGCIGL_03370 or G_PCCGCIGL_04970 or G_PCCGCIGL_07141 | -
fatty-acyl-ACP synthase (n-C18:2ACP), mitochondrial | Malonyl acyl carrierprotein + 2 O2 + Palmitoyl_ACP + 5 H plus + 4 NADPH → Octadecynoyl_ACP + ACP + CO2 + 4 NADP + 5 H2O | mitochondria | - | G_PCCGCIGL_06507 or G_PCCGCIGL_06049 or G_PCCGCIGL_02174 or G_PCCGCIGL_03370 or G_PCCGCIGL_04970 or G_PCCGCIGL_07141 | -
oxoglutarate dehydrogenase lipoamide | Lipoamide + 2_Oxoglutarate + H plus ⇌ S_Succinyldihydrolipoamide + CO2 | mitochondria | 1.2.4.2 | G_PCCGCIGL_07634 or G_PCCGCIGL_00862 or G_PCCGCIGL_04055 | -
fatty acyl-ACP synthase (n-C8:0ACP), mitochondrial, lumped reaction | Acetyl_ACP + 3 Malonyl acyl carrierprotein + 9 H plus + 6 NADPH → Octanoyl_ACP + 3 ACP + 3 CO2 + 6 NADP + 3 H2O | mitochondria | - | G_PCCGCIGL_06507 or G_PCCGCIGL_06049 or G_PCCGCIGL_02174 or G_PCCGCIGL_03370 or G_PCCGCIGL_04970 or G_PCCGCIGL_07141 | -
glycine-cleavage complex (lipoamide), mitochondrial | Glycine + Lipoamide + H plus ⇌ S_aminomethyldihydrolipoamide + CO2 | mitochondria | - | G_PCCGCIGL_03395 or G_PCCGCIGL_00177 or G_PCCGCIGL_00862 or G_PCCGCIGL_02772 | -
glycine cleavage system lipoamide irreversible mitochondrial | Tetrahydrofolate + S_aminomethyldihydrolipoamide → 5 10 Methylenetetrahydrofolate + Dihydrolipoamide + Ammonia | mitochondria | - | G_PCCGCIGL_03395 or G_PCCGCIGL_00177 or G_PCCGCIGL_00862 or G_PCCGCIGL_02772 | -
pyruvate dehydrogenase dihydrolipoamide dehydrogenase | NAD + Dihydrolipoamide → Lipoamide + NADH + H plus | mitochondria | - | G_PCCGCIGL_07634 or G_PCCGCIGL_00862 or G_PCCGCIGL_04055 | -
aldehyde dehydrogenase isobutyl alcohol NAD mitochondrial | 2_methylpropanal + NADH + H plus ⇌ NAD + Isobutyl_alcohol | mitochondria | - | G_PCCGCIGL_03671 or G_PCCGCIGL_01252 | -
methylene-fatty-acyl-phospholipid synthase, yeast-specific | 0.01 Phosphatidyl N methylethanolamine + S Adenosyl L methionine → 0.01 Phosphatidyl N dimethylethanolamine + S Adenosyl homocysteine + H plus | cytosol | - | G_PCCGCIGL_00650 | -
ATP adenylyltransferase | GTP + GDP + H plus → Phosphate + GppppG | cytosol | - | G_PCCGCIGL_01616 | -
aldehyde dehydrogenase isoamyl alcohol NADP | 3_Methylbutanal + NADPH + H plus → NADP + Isoamyl_alcohol | cytosol | 1.1.1.265 | G_PCCGCIGL_02175 or G_PCCGCIGL_01568 | - Closed in the default model.
Alcohol Acetyltransferase (isoamyl alcohol) | Acetyl_CoA + Isoamyl_alcohol → Isoamyl_acetate + CoA | cytosol | - | G_PCCGCIGL_06287 | -
Isoamyl acetate-hydrolyzing esterase | Isoamyl_acetate + H2O → Acetate + Isoamyl_alcohol + H plus | cytosol | 3.1.1.M7 | G_PCCGCIGL_05659 | -
C 3 sterol keto reductase 4 methylzymosterol | intermediate methylzymosterol II + NADPH + H plus → NADP + 4_methylzymosterol | cytosol | - | G_PCCGCIGL_07693 | -
C-4 sterol methyl oxidase (4-methylzymosterol) | 3 O2 + 3 NADPH + 4_methylzymosterol + 3 H plus → 3 NADP + zymosterol intermediate 1 + 4 H2O | cytosol | - | G_PCCGCIGL_06967 | -
C-3 sterol dehydrogenase (zymosterol) | NAD + zymosterol intermediate 1 → zymosterol intermediate 2 + NADH + CO2 + H plus | cytosol | - | G_PCCGCIGL_08045 | -
fatty acid synthase (n-C16:0) | Myristic_acid + Malonyl_CoA + 2 NADPH + 3 H plus → Palmitate + CO2 + 2 NADP + CoA + H2O | cytosol | - | G_PCCGCIGL_01006 or G_PCCGCIGL_06469 or G_PCCGCIGL_00207 or G_PCCGCIGL_00117 | -
fatty acid synthase (n-C18:0) | Malonyl_CoA + Palmitate + 2 NADPH + 3 H plus → ocdca + CO2 + 2 NADP + CoA + H2O | cytosol | - | G_PCCGCIGL_01006 or G_PCCGCIGL_06469 or G_PCCGCIGL_00207 or G_PCCGCIGL_00117 | -
fatty-acid-CoA ligase (octadecanoate transport via vectoral Co-A coupling) | ocdca + ATP + CoA ⇌ PPi + AMP + strcoa | cytosol | 6.2.1.3 | G_PCCGCIGL_01114 | -
stearoyl-CoA desaturase (n-C18:0CoA -> n-C18:1CoA) | O2 + NADPH + strcoa + H plus → Octadecenoyl_CoA + NADP + 2 H2O | cytosol | - | G_PCCGCIGL_00446 | -
fatty-acid-CoA ligase (octadecenoate transport via vectoral Co-A coupling) | octadecenoate + ATP + CoA ⇌ Octadecenoyl_CoA + PPi + AMP | cytosol | 6.2.1.3 | G_PCCGCIGL_01114 | -
glycerol 3-phosphate acyltransferase (glycerone phosphate), yeast-specific | 0.24 Octadecenoyl_CoA + 0.27 Palmitoyl_CoA + 0.09 Octadecynoyl_CoA + 0.06 Lauroyl_CoA + Glycerone_phosphate + 0.17 Hexadecenoyl_CoA + 0.02 Decanoyl_CoA + 0.1 Myristoyl_CoA + 0.05 strcoa → 0.01 1 Acyl glycerone 3 phosphate yeast specific + CoA | cytosol | - | G_PCCGCIGL_05565 or G_PCCGCIGL_07985 | -
Lyso-phosphatidylcholine acyltransferase acyltransferase, yeast-specific | 0.24 Octadecenoyl_CoA + 0.27 Palmitoyl_CoA + 0.01 1 Acyl sn glycerol 3 phosphocholine yeast specific + 0.09 Octadecynoyl_CoA + 0.06 Lauroyl_CoA + 0.17 Hexadecenoyl_CoA + 0.02 Decanoyl_CoA + 0.1 Myristoyl_CoA + 0.05 strcoa → CoA + 0.01 Lecithin | cytosol | - | G_PCCGCIGL_04659 | -
phospholipase D, yeast-specific | 0.01 Lecithin + H2O → 0.01 Phosphatidate yeast specific + Choline + H plus | cytosol | - | G_PCCGCIGL_02823 | - Closed in the default model.
Ceramide 2 synthase 26C | Ceramide 1 Sphinganine n C26 0 + O2 + NADPH + H plus → Ceramide 2 Sphinganinen C260OH + NADP + H2O | cytosol | - | G_PCCGCIGL_02624 | -
fatty acid synthase (n-C26:0) | tetracosanoate + Malonyl_CoA + 2 NADPH + 3 H plus → hexacosanoate + CO2 + 2 NADP + CoA + H2O | cytosol | - | G_PCCGCIGL_01860 or G_PCCGCIGL_06945 or G_PCCGCIGL_02104 | -
phosphatidylserine synthase, yeast-specific | 0.01 cdpdag_BS + L_Serine ⇌ 0.01 ps_BS + CMP + H plus | cytosol | - | G_PCCGCIGL_04588 | -
biomass SC5 notrace R biomass SC5 notrace | 0.0284 L_Tryptophan + 0.1017 L_Asparagine + 0.102 L_Tyrosine + 0.00099 Riboflavin + 1.7e-05 ps_BS + 0.3018 L_Glutamate + 6e-06 Phosphatidate yeast specific + 0.1339 L_Phenylalanine + 0.0036 dAMP + 0.2862 L_Lysine + 0.0507 L_Methionine + 0.1914 L_Threonine + 0.2904 Glycine + 0.0066 L_Cysteine + 0.0015 Zymosterol + 0.2646 L_Valine + 0.0663 L_Histidine + 0.0599 UMP + 0.1607 L_Arginine + 1.1348 1 3 beta Glucan + 0.0234 TRHL + 0.2964 L_Leucine + 0.1054 L_Glutamine + 0.5185 Glycogen + 0.8079 Mannan + 0.2975 L_Aspartate + 0.02 Sulfate + 5.3e-05 phosphatidyl 1D myo inositol yeast specific + 6.6e-05 Triglyceride + 0.1647 L_Proline + 0.0024 dGMP + 0.0024 dCMP + 0.4588 L_Alanine + 0.046 GMP + 0.0447 CMP + 0.046 AMP + 0.0007 Ergosterol + 59.276 ATP + 4.5e-05 psetha_BS + 0.0036 dTMP + 0.1854 L_Serine + 6e-05 Lecithin + 0.1927 L_Isoleucine + 59.276 H2O → 59.305 Phosphate + 59.276 ADP + 58.7 H plus | cytosol | - | - | -
L serine dehydrogenase | NADP + L_Serine ⇌ 2 Aminomalonate semialdehyde + NADPH + H plus | cytosol | 1.1.1.276 | G_PCCGCIGL_06990 | -
glutamate-5-semialdehyde dehydrogenase | NADH + L Glutamyl 5 phosphate + H plus → NAD + Phosphate + L Glutamate5 semialdehyde | cytosol | - | G_PCCGCIGL_01373 | -
L glutamate 5 semialdehyde dehydratase reversible | L Glutamate5 semialdehyde ⇌ 1 Pyrroline 5 carboxylate + H2O + H plus | cytosol | - | - | -
fatty-acyl-ACP hydrolase | H2O + Hexadecenoyl_ACP ⇌ hexadecenoate + ACP + H plus | cytosol | 3.1.2.14 | G_PCCGCIGL_06469 or G_PCCGCIGL_00207 | -
fatty acyl ACP hydrolase | cis-octadec-11-enoyl-[acyl-carrier protein] + H2O ⇌ octadecenoate + ACP + H plus | cytosol | - | G_PCCGCIGL_06469 or G_PCCGCIGL_00207 | -
fatty-acyl-ACP hydrolase | Tetradecenoyl_ACP + H2O ⇌ tetradecenoate + ACP + H plus | cytosol | 3.1.2.14 | G_PCCGCIGL_06469 or G_PCCGCIGL_00207 | -
fatty acid synthase (n-C24:0), lumped reaction | 3 Malonyl_CoA + ocdca + 6 NADPH + 9 H plus → tetracosanoate + 3 CO2 + 6 NADP + 3 CoA + 3 H2O | cytosol | - | G_PCCGCIGL_01860 or G_PCCGCIGL_06945 or G_PCCGCIGL_02104 | -
C-3 sterol keto reductase (zymosterol) | zymosterol intermediate 2 + NADPH + H plus → Zymosterol + NADP | cytosol | - | G_PCCGCIGL_07693 | -
fatty acyl-CoA synthase (n-C10:0CoA) | Malonyl_CoA + Octanoyl_CoA + 2 NADPH + 3 H plus → CO2 + Decanoyl_CoA + 2 NADP + CoA + H2O | cytosol | - | G_PCCGCIGL_01006 or G_PCCGCIGL_06469 or G_PCCGCIGL_00207 or G_PCCGCIGL_00117 | -
fatty-acyl-CoA synthase (n-C12:0CoA) | Malonyl_CoA + Decanoyl_CoA + 2 NADPH + 3 H plus → Lauroyl_CoA + CO2 + 2 NADP + CoA + H2O | cytosol | - | G_PCCGCIGL_01006 or G_PCCGCIGL_06469 or G_PCCGCIGL_00207 or G_PCCGCIGL_00117 | -
fatty-acyl-CoA synthase (n-C14:0CoA) | Malonyl_CoA + Lauroyl_CoA + 2 NADPH + 3 H plus → CO2 + 2 NADP + Myristoyl_CoA + CoA + H2O | cytosol | - | G_PCCGCIGL_01006 or G_PCCGCIGL_06469 or G_PCCGCIGL_00207 or G_PCCGCIGL_00117 | -
glycylpeptide N tetradecanoyltransferase | Glycylpeptide + Myristoyl_CoA → N_Tetradecanoylglycylpeptide + CoA | cytosol | 2.3.1.97 | G_PCCGCIGL_05139 | -
Acyl-CoA:ergosterol acyltransferase, yeast-specific | 0.27 Octadecenoyl_CoA + 0.02 Palmitoyl_CoA + 0.01 Hexacosanoyl_CoA + 0.655 Hexadecenoyl_CoA + 0.015 Myristoyl_CoA + 0.01 Ergosterol + 0.03 strcoa ⇌ CoA + 0.01 ergosterol_ester | cytosol | - | G_PCCGCIGL_00109 | -
ergosterol ester hydrolase, yeast-specific | 0.01 ergosterol_ester + H2O → 0.015 Myristic_acid + 0.655 hexadecenoate + 0.01 hexacosanoate + 0.03 ocdca + 0.27 octadecenoate + 0.02 Palmitate + 0.01 Ergosterol + H plus | cytosol | - | G_PCCGCIGL_03756 | -
biotin synthase | Dethiobiotin + S ⇌ BIOT + 2 H plus | cytosol | - | G_PCCGCIGL_01985 | -
Ceramide-3 synthase (24C) | Ceramide 2 Phytosphingosine n C24 0 + O2 + NADPH + H plus → NADP + Ceramide 3 Phytosphingosine n C24 0OH + H2O | cytosol | - | G_PCCGCIGL_02624 | -
N-formyltyrosine oxidase | 2 N Formyl L tyrosine + NADPH + H plus ⇌ N N bisformyl dityrosine + NADP | cytosol | - | G_PCCGCIGL_05724 or G_PCCGCIGL_06125 | -
CDP-Diacylglycerol synthetase, yeast-specific | 0.01 Phosphatidate yeast specific + CTP + H plus ⇌ 0.01 cdpdag_BS + PPi | cytosol | - | G_PCCGCIGL_02168 | -
3-Methyl-2-oxobutanoate decarboxylase | 3 Methyl 2 oxobutanoate + H plus → 2_methylpropanal + CO2 | cytosol | - | G_PCCGCIGL_06393 | -
aldehyde dehydrogenase (isobutyl alcohol, NADP) | 2_methylpropanal + NADPH + H plus → Isobutyl_alcohol + NADP | cytosol | - | G_PCCGCIGL_02175 or G_PCCGCIGL_01568 | - Closed in the default model.
Alcohol Acetyltransferase (isobutyl alcohol) | Isobutyl_alcohol + Acetyl_CoA → isobutyl_acetate + CoA | cytosol | - | G_PCCGCIGL_06287 | -
Isobutyl acetate-hydrolyzing esterase | isobutyl_acetate + H2O → Acetate + Isobutyl_alcohol + H plus | cytosol | - | G_PCCGCIGL_05659 | -
C-22 sterol desaturase (NAD) | 5 7 2428 Ergostatrienol + NADH + O2 + H plus → NAD + 5 7 22 2428 Ergostatetraenol + 2 H2O | cytosol | - | G_PCCGCIGL_04944 or G_PCCGCIGL_06175 or G_PCCGCIGL_03332 or G_PCCGCIGL_04160 | -
fatty acyl-CoA synthase (n-C8:0CoA), lumped reaction | 3 Malonyl_CoA + Acetyl_CoA + 6 NADPH + 9 H plus → Octanoyl_CoA + 3 CO2 + 6 NADP + 3 CoA + 3 H2O | cytosol | - | G_PCCGCIGL_01006 or G_PCCGCIGL_06469 or G_PCCGCIGL_00207 or G_PCCGCIGL_00117 | -
aldehyde dehydrogenase (2-methylbutanol, NADP) | 2_Methylbutanal + NADPH + H plus → 2 methyl 1 butanol + NADP | cytosol | - | G_PCCGCIGL_02175 or G_PCCGCIGL_01568 or G_PCCGCIGL_05642 | - Closed in the default model.
Alcohol Acetyltransferase (2-methylbutanol) | 2 methyl 1 butanol + Acetyl_CoA → 2 methylbutyl acetate + CoA | cytosol | - | G_PCCGCIGL_06287 | -
cytochrome P450 lanosterol 14-alpha-demethylase (NAD) | Lanosterol + 3 NADH + 3 O2 + 2 H plus → 3 NAD + 4 4 dimethylcholesta 8 14 24 trienol + Formate + 4 H2O | cytosol | - | G_PCCGCIGL_04944 or G_PCCGCIGL_06175 or G_PCCGCIGL_04160 or G_PCCGCIGL_05857 | -
Ceramide 2 synthase 24C | Ceramide 1 Sphinganine n C24 0 + O2 + NADPH + H plus → Ceramide 2 Sphinganinen C240OH + NADP + H2O | cytosol | - | G_PCCGCIGL_02624 | -
indole-3-glycerol-phosphate synthase | 1 2 carboxyphenylamino 1 deoxyribulose 5 phosphate + H plus → CO2 + C'-(3-Indolyl)-glycerol 3-phosphate + H2O | cytosol | 4.1.1.48 | G_PCCGCIGL_00657 | -
tryptophan synthase indoleglycerol phosphate | L_Serine + C'-(3-Indolyl)-glycerol 3-phosphate → L_Tryptophan + Glyceraldehyde3_phosphate + H2O | cytosol | 4.2.1.20 | G_PCCGCIGL_07980 | -
Palmitoyl-CoA desaturase (n-C16:0CoA -> n-C16:1CoA) | Palmitoyl_CoA + O2 + NADPH + H plus → Hexadecenoyl_CoA + NADP + 2 H2O | cytosol | - | G_PCCGCIGL_00446 | -
fatty-acid-CoA ligase (hexadecenoate transport via vectoral Co-A coupling) | hexadecenoate + ATP + CoA ⇌ PPi + AMP + Hexadecenoyl_CoA | cytosol | 6.2.1.3 | G_PCCGCIGL_01114 | -
Ceramide-1 hydroxylase (26C) | Ceramide 1 Sphinganine n C26 0 + O2 + NADPH + H plus → Ceramide 2 Phytosphingosine n C26 0 + NADP + H2O | cytosol | - | G_PCCGCIGL_06091 | -
Ceramide-3 synthase (26C) | Ceramide 2 Phytosphingosine n C26 0 + O2 + NADPH + H plus → NADP + Ceramide 3 Phytosphingosine n C26 0OH + H2O | cytosol | - | G_PCCGCIGL_02624 | -
fatty acid synthase (n-C10:0) | Malonyl_CoA + octanoate + 2 NADPH + 3 H plus → Decanoate + CO2 + 2 NADP + CoA + H2O | cytosol | - | G_PCCGCIGL_01006 or G_PCCGCIGL_06469 or G_PCCGCIGL_00207 or G_PCCGCIGL_00117 | -
fatty acid synthase (n-C12:0) | Malonyl_CoA + Decanoate + 2 NADPH + 3 H plus → ddca + CO2 + 2 NADP + CoA + H2O | cytosol | - | G_PCCGCIGL_01006 or G_PCCGCIGL_06469 or G_PCCGCIGL_00207 or G_PCCGCIGL_00117 | -
fatty acid synthase (n-C14:0) | Malonyl_CoA + ddca + 2 NADPH + 3 H plus → Myristic_acid + CO2 + 2 NADP + CoA + H2O | cytosol | - | G_PCCGCIGL_01006 or G_PCCGCIGL_06469 or G_PCCGCIGL_00207 or G_PCCGCIGL_00117 | -
allantoinase reversible reaction | H2O + Allantoin ⇌ Allantoate + H plus | cytosol | 3.5.2.5 | G_PCCGCIGL_02100 | -
fatty-acyl-CoA synthase (n-C18:0CoA) | Palmitoyl_CoA + Malonyl_CoA + 2 NADPH + 3 H plus → CO2 + 2 NADP + CoA + strcoa + H2O | cytosol | - | G_PCCGCIGL_01006 or G_PCCGCIGL_06469 or G_PCCGCIGL_00207 or G_PCCGCIGL_00117 | -
ADP-ribose 2,3-cyclic phosphodiesterase | 2 3 Cyclic AMP + H2O + H plus → AMP 2 phosphate | cytosol | 3.1.4.37 | G_PCCGCIGL_06859 | -
fatty acid synthase (n-C8:0), lumped reaction | 3 Malonyl_CoA + Acetyl_CoA + 6 NADPH + 8 H plus → octanoate + 3 CO2 + 6 NADP + 4 CoA + 2 H2O | cytosol | - | G_PCCGCIGL_01006 or G_PCCGCIGL_06469 or G_PCCGCIGL_00207 or G_PCCGCIGL_00117 | -
UDP-N-acetylglucosamine diphosphorylase | N Acetyl D glucosamine1 phosphate + UTP + H plus ⇌ UDP N acetyl D galactosamine + PPi | cytosol | - | G_PCCGCIGL_03893 | -
chitin synthase | UDP N acetyl D galactosamine → Chitin + UDP + H plus | cytosol | - | G_PCCGCIGL_02383 or G_PCCGCIGL_04323 or G_PCCGCIGL_02380 | -
Ceramide-1 hydroxylase (24C) | Ceramide 1 Sphinganine n C24 0 + O2 + NADPH + H plus → Ceramide 2 Phytosphingosine n C24 0 + NADP + H2O | cytosol | - | G_PCCGCIGL_06091 | -
cytochrome P450 lanosterol 14 alpha demethylase NADP | Lanosterol + 3 O2 + 3 NADPH + 2 H plus → 4 4 dimethylcholesta 8 14 24 trienol + 3 NADP + Formate + 4 H2O | cytosol | - | G_PCCGCIGL_06125 or G_PCCGCIGL_05857 | -
L-tyrosine N-formyltransferase | L_Tyrosine + 10_Formyltetrahydrofolate ⇌ N Formyl L tyrosine + Tetrahydrofolate + H plus | cytosol | - | G_PCCGCIGL_05726 | -
fatty-acyl-CoA synthase (n-C16:0CoA) | Malonyl_CoA + Myristoyl_CoA + 2 NADPH + 3 H plus → Palmitoyl_CoA + CO2 + 2 NADP + CoA + H2O | cytosol | - | G_PCCGCIGL_01006 or G_PCCGCIGL_06469 or G_PCCGCIGL_00207 or G_PCCGCIGL_00117 | -
Ornithine Decarboxylase | 2,5-Diaminopentanoate + H plus → CO2 + Putrescine | cytosol | 4.1.1.17 | G_PCCGCIGL_06475 | -
argininosuccinate synthase reversible | L_Aspartate + ATP + Citrulline ⇌ N(omega)-(L-Arginino)succinate + PPi + AMP + H plus | cytosol | 6.3.4.5 | G_PCCGCIGL_02081 | -
argininosuccinate lyase | N(omega)-(L-Arginino)succinate ⇌ Fumarate + L_Arginine | cytosol | 4.3.2.1 | G_PCCGCIGL_03111 | -
Fumarase | Fumarate + H2O ⇌ L_Malate | cytosol | - | G_PCCGCIGL_03551 | -
ATP adenylyltransferase | GTP + ADP + H plus → Phosphate + P1 5 adenosyl P4 5 guanosyl tetraphosphate | cytosol | - | G_PCCGCIGL_01616 | -
L-allo-threonine dehydrogenase | NADP + L_Allothreonine ⇌ L 2 Amino acetoacetate + NADPH + H plus | cytosol | - | G_PCCGCIGL_06990 | -
Oleoyl-CoA desaturase (n-C18:1CoA -> n-C18:2CoA) | Octadecynoyl_CoA + NADP + 2 H2O ⇌ Octadecenoyl_CoA + O2 + NADPH + H plus | cytosol | - | unknown gene | -
Acyl-CoA:L-carnitine O-palmitoyltransferase | Glycerol + 3 Acyl CoA ⇌ Triglyceride + 3 CoA + 3 H plus | cytosol | 2.3.1.21 | unknown gene | -
b ketoacyl synthetase palmitate n C16 0 | 7 Malonyl_CoA + Acetyl_CoA + 14 NADPH + 20 H plus → Palmitate + 7 CO2 + 14 NADP + 8 CoA + 6 H2O | cytosol | - | unknown gene | -
b-ketoacyl synthetase (n-C16:1) | 7 Malonyl_CoA + Acetyl_CoA + 13 NADPH + 19 H plus → hexadecenoate + 7 CO2 + 13 NADP + 8 CoA + 6 H2O | cytosol | - | unknown gene | -
b-ketoacyl synthetase (n-C18:1) | 8 Malonyl_CoA + Acetyl_CoA + 15 NADPH + 22 H plus → octadecenoate + 8 CO2 + 15 NADP + 9 CoA + 7 H2O | cytosol | - | unknown gene | -
fatty-acid-CoA ligase (tetradecenoate transport via vectoral Co-A coupling) | tetradecenoate + ATP + CoA ⇌ PPi + AMP + Tetradecenoyl_CoA | cytosol | 6.2.1.3 | G_PCCGCIGL_01114 | -
phosphatidylcholine-diacylglycerol acyltransferase | 1 2 Diacylglycerol yeast specific + Lecithin → 1 Acyl sn glycerol 3 phosphocholine yeast specific + Triglyceride | cytosol | - | G_PCCGCIGL_00141 | -
succinate dehydrogenase (ubiquinone-6), mitochondrial | Ubiquinone_6 + Succinate ⇌ Fumarate + Ubiquinol_6 | mitochondria | 1.3.5.1 | G_PCCGCIGL_03758 or G_PCCGCIGL_07546 or G_PCCGCIGL_06177 or G_PCCGCIGL_08263 | -
fumarase mitochondrial | Fumarate + H2O ⇌ L_Malate | mitochondria | - | G_PCCGCIGL_03551 | -
ornithine carbamoyltransferase irreversible | 2,5-Diaminopentanoate + Carbamoylphosphate → Phosphate + Citrulline + H plus | cytosol | 2.1.3.3 | G_PCCGCIGL_02866 | -
diphthine synthase | 2 3 Carboxy 3 aminopropyl L histidine + S Adenosyl L methionine → S Adenosyl homocysteine + 2 3 Carboxy 3 methylammoniopropyl L histidine + H plus | cytosol | 2.1.1.98 | G_PCCGCIGL_03018 | -
mannose-inositol phosphorylceramide synthase (ceramide-3, 24C), yeast-specific | GDP_mannose + 0.01 Inositol phosphorylceramide ceramide 3 24C yeast specific → GDP + 0.01 mannose inositol phosphorylceramide ceramide 3 24C yeast specific + H plus | cytosol | - | G_PCCGCIGL_02175 or G_PCCGCIGL_07360 | -
cystathionine beta synthase | Homocysteine + L_Serine → Cystathionine + H2O | cytosol | 4.2.1.22 | G_PCCGCIGL_08092 | -
Dolichyl-phosphate-mannose--protein mannosyltransferase, endoplasmic reticular | Dolichyl phosphate D mannose → Mannan + Dolichyl_phosphate + H plus | endoplasmic_Reticulum | - | G_PCCGCIGL_03872 or G_PCCGCIGL_01364 or G_PCCGCIGL_01488 or G_PCCGCIGL_06367 | -
alkaline ceramidase ceramide 1 endoplasmic reticulum | Ceramide 1 Sphinganine n C24 0 + CoA + H plus ⇌ tetracosanoyl-CoA (n-C24:0CoA) + Sphinganine | endoplasmic_Reticulum | - | G_PCCGCIGL_07272 | -
alkaline ceramidase ceramide 2 endoplasmic reticulum | Ceramide 2 Phytosphingosine n C26 0 + CoA + H plus → Phytosphingosine + Hexacosanoyl_CoA | endoplasmic_Reticulum | - | G_PCCGCIGL_07272 | -
Squalene epoxidase, endoplasmic reticular (NAD) | Supraene + NADH + O2 + H plus → NAD + Squalene 2 3 oxide + H2O | endoplasmic_Reticulum | - | G_PCCGCIGL_04944 or G_PCCGCIGL_06175 or G_PCCGCIGL_04160 or G_PCCGCIGL_06286 | -
alkaline ceramidase ceramide 1 endoplasmic reticulum | Ceramide 1 Sphinganine n C26 0 + CoA + H plus → Sphinganine + Hexacosanoyl_CoA | endoplasmic_Reticulum | - | G_PCCGCIGL_07272 | -
alkaline ceramidase ceramide 2 endoplasmic reticulum | Ceramide 2 Phytosphingosine n C24 0 + CoA + H plus → tetracosanoyl-CoA (n-C24:0CoA) + Phytosphingosine | endoplasmic_Reticulum | - | G_PCCGCIGL_07272 | -